Path2Models BMID000000141358: Chlorocyclohexane and chlorobenzene degradation
Organism: Corynebacterium diphtheriae (strain HC03)
1 reaction and 1 gene.
The model assigns no subsystems; reactions are grouped by the KEGG pathway of their KEGG reaction, so a group may be only a fragment of its pathway. Arrows are two-way because the pipeline did not curate directions.

- H(+) + NADH(2-) + benzene + dioxygen <-> cis-1,2-dihydrobenzene-1,2-diol + NAD(+) in the intracellular. benzene,NADH:oxygene 1,2-oxidoreductase (EC 1.14.12.3), encoded by CDHC03_1953. KEGG R03543.